Phenylalanine metabolism in Yarrowia lipolytica
Subsystem of v4.1.2 (Halion1/dFBA-Y.lipo), a genome-scale metabolic model of Yarrowia lipolytica. It holds 19 reactions and 12 genes.

reaction | equation | compartment | EC | gene rule | PMID
aldehyde dehydrogenase (3-aminopropanal, NAD) | H2O + NAD + 3-aminopropanal -> beta-alanine + 2 H+ + NADH | cytoplasm | 1.2.1.3 | YALI0C03025g or YALI0D07942g or YALI0E00264g or YALI0F04444g | 12586697
acetaldehyde dehydrogenase | acetaldehyde + H2O + NAD -> acetate + H+ + NADH | cytoplasm | 1.2.1.3 | YALI0C03025g or YALI0D07942g or YALI0E00264g or YALI0F04444g | -
2-aminoadipate transaminase | 2-oxoadipic acid + L-glutamate <-> 2-oxoglutarate + L-2-aminoadipate | cytoplasm | 2.6.1.39, 2.6.1.57, 2.6.1.7 | YALI0E08360g or YALI0E20977g or YALI0E28787g | 10714900, 19342587
aspartate transaminase | 2-oxoglutarate + L-aspartate <-> L-glutamate + oxaloacetate | cytoplasm | 2.6.1.1 | YALI0B02178g or YALI0F29337g | 1859361
histidinol-phosphate transaminase | 3-(imidazol-4-yl)-2-oxopropyl dihydrogen phosphate + L-glutamate -> 2-oxoglutarate + L-histidinol phosphate | cytoplasm | 2.6.1.9 | YALI0E01254g | -
L-erythro-4-hydroxyglutamate:2-oxoglutarate aminotransferase | 2-oxoglutarate + erythro-4-hydroxy-L-glutamic acid -> L-glutamate + 4-hydroxy-2-oxoglutarate | cytoplasm | 2.6.1.1 | YALI0B02178g or YALI0F29337g | -
phenylalanine transaminase | 2-oxoglutarate + L-phenylalanine <-> keto-phenylpyruvate + L-glutamate | cytoplasm | 2.6.1.39, 2.6.1.57 | YALI0E20977g | 9491082, 9491083
phenylpyruvate decarboxylase | H+ + keto-phenylpyruvate -> CO2 + phenylacetaldehyde | cytoplasm | 4.1.1.43 | YALI0D06930g | 12902239
aldehyde dehydrogenase (phenylacetaldehyde, NAD) | H2O + NAD + phenylacetaldehyde -> 2 H+ + NADH + phenylacetic acid | cytoplasm | 1.2.1.3 | YALI0C03025g or YALI0D07942g or YALI0E00264g or YALI0F04444g | 8801420
phenylalanine transaminase | L-phenylalanine + pyruvate <-> keto-phenylpyruvate + L-alanine | cytoplasm | 2.6.1.57, 2.6.1.7 | YALI0C05258g | 9491082, 9491083
tryptophan transaminase | keto-phenylpyruvate + L-tryptophan -> indole-3-pyruvate + L-phenylalanine | cytoplasm | 2.6.1.57, 2.6.1.7 | YALI0C05258g | 9491082, 9491083
tyrosine transaminase | 3-(4-hydroxyphenyl)pyruvate + L-alanine <-> L-tyrosine + pyruvate | cytoplasm | 2.6.1.57, 2.6.1.7 | YALI0C05258g | 9491082, 9491083
tyrosine transaminase | 3-(4-hydroxyphenyl)pyruvate + L-glutamate <-> 2-oxoglutarate + L-tyrosine | cytoplasm | 2.6.1.39, 2.6.1.57 | YALI0E20977g | 9491082, 9491083
tryptophan transaminase | 2-oxoglutarate + L-tryptophan -> indole-3-pyruvate + L-glutamate | cytoplasm | 2.6.1.39, 2.6.1.57 | YALI0E20977g | 9491082, 9491083
aspartate transaminase | L-glutamate + oxaloacetate -> 2-oxoglutarate + L-aspartate | mitochondrion | 2.6.1.1 | YALI0B02178g or YALI0F29337g | 1482685
L-erythro-4-hydroxyglutamate:2-oxoglutarate aminotransferase | 2-oxoglutarate + erythro-4-hydroxy-L-glutamic acid -> L-glutamate + 4-hydroxy-2-oxoglutarate | mitochondrion | 2.6.1.1 | YALI0B02178g or YALI0F29337g | -
aspartate transaminase | 2-oxoglutarate + L-aspartate <-> L-glutamate + oxaloacetate | peroxisome | 2.6.1.1 | YALI0B02178g or YALI0F29337g | 9288922
tyrosine transaminase | 3-(4-hydroxyphenyl)pyruvate + L-glutamate -> 2-oxoglutarate + L-tyrosine | peroxisome | 2.6.1.1 | YALI0B02178g or YALI0F29337g | -
L-erythro-4-hydroxyglutamate:2-oxoglutarate aminotransferase | 2-oxoglutarate + erythro-4-hydroxy-L-glutamic acid -> 4-hydroxy-2-oxoglutarate + L-glutamate | peroxisome | 2.6.1.1 | YALI0B02178g or YALI0F29337g | -

Genes: YALI0E08360g, YALI0E20977g, YALI0E28787g, YALI0C03025g, YALI0D07942g, YALI0E00264g, YALI0F04444g, YALI0B02178g, YALI0F29337g, YALI0E01254g, YALI0D06930g, YALI0C05258g